# Cardiolipin Biosynthesis CL(13:0/18:2(9Z,11Z)/18:2(9Z,11Z)/i-24:0) (SMP0269999)

Organism: Mus musculus
Category: Metabolite Pathway / Metabolic

## Description
Cardiolipin (CL) is an important component of the inner mitochondrial membrane where it constitutes about 20% of the total lipid composition. It is essential for the optimal function of numerous enzymes that are involved in mitochondrial energy metabolism (Wikipedia). Cardiolipin biosynthesis occurs mainly in the mitochondria, but there also exists an alternative synthesis route for CDP-diacylglycerol that takes place in the endoplasmic reticulum. This second route may supplement this pathway. All membrane-localized enzymes are coloured dark green in the image. First, dihydroxyacetone phosphate (or glycerone phosphate) from glycolysis is used by the cytosolic enzyme glycerol-3-phosphate dehydrogenase [NAD(+)] to synthesize sn-glycerol 3-phosphate. Second, the mitochondrial outer membrane enzyme glycerol-3-phosphate acyltransferase esterifies an acyl-group to the sn-1 position of sn-glycerol 3-phosphate to form 1-acyl-sn-glycerol 3-phosphate (lysophosphatidic acid or LPA). Third, the enzyme 1-acyl-sn-glycerol-3-phosphate acyltransferase converts LPA into phosphatidic acid (PA or 1,2-diacyl-sn-glycerol 3-phosphate) by esterifying an acyl-group to the sn-2 position of the glycerol backbone. PA is then transferred to the inner mitochondrial membrane to continue cardiolipin synthesis. Fourth, magnesium-dependent phosphatidate cytidylyltransferase catalyzes the conversion of PA into CDP-diacylglycerol. Fifth, CDP-diacylglycerol--glycerol-3-phosphate 3-phosphatidyltransferase synthesizes phosphatidylglycerophosphate (PGP). Sixth, phosphatidylglycerophosphatase and protein-tyrosine phosphatase dephosphorylates PGP to form phosphatidylglycerol (PG). Last, cardiolipin synthase catalyzes the synthesis of cardiolipin by transferring a phosphatidyl group from a second CDP-diacylglycerol to PG. It requires a divalent metal cation cofactor.

## References
PMID 3027100, PMID 3755721, PMID 3015943, PMID 1721057, PMID 16682971, PMID 16141072